Pathway: Butanoate metabolism - Mycobacterium tuberculosis variant africanum
KEGG pathway maf00650
Organism: Mycobacterium tuberculosis variant africanum (Prokaryotes > Bacteria > Actinomycetota > Mycobacterium)
Genes are placed on KEGG's reference pathway by orthology. The organism may not use every step.
Class: Metabolism > Carbohydrate metabolism

GABA (gamma-Aminobutyrate) shunt (module M00027, complete in this genome)
1) L-Glutamate => 4-Aminobutanoate. L-Glutamate <=> 4-Aminobutanoate + CO2 (R00261, EC 4.1.1.15). Catalysed by glutamate decarboxylase: gadB (MAF_34470).
2) 4-Aminobutanoate <=> Succinate semialdehyde. 4-Aminobutanoate + 2-Oxoglutarate <=> Succinate semialdehyde + L-Glutamate (R01648, EC 2.6.1.19). Catalysed by 4-aminobutyrate aminotransferase / (S)-3-amino-2-methylpropionate transaminase / 5-aminovalerate transaminase: gabT (MAF_26060).
3) Succinate semialdehyde => Succinate. Succinate semialdehyde + NAD+ + H2O <=> Succinate + NADH + H+ (R00713, EC 1.2.1.16). Catalysed by succinate-semialdehyde dehydrogenase / glutarate-semialdehyde dehydrogenase: gabD1 (MAF_02340), gabD2 (MAF_17500). Alternatively: Succinate semialdehyde + NADP+ + H2O <=> Succinate + NADPH + H+ (R00714, EC 1.2.1.16, 1.2.1.79). Catalysed by succinate-semialdehyde dehydrogenase / glutarate-semialdehyde dehydrogenase: gabD1, gabD2.

Further reactions
* Acetyl-CoA <=> Acetoacetyl-CoA. 2 Acetyl-CoA <=> CoA + Acetoacetyl-CoA (R00238, EC 2.3.1.16, 2.3.1.9). Catalysed by acetyl-CoA C-acetyltransferase: fadA2 (MAF_02440), fadA (MAF_08680), fadA3 (MAF_10870), MAF_09230, fadA4 (MAF_13470), MAF_18890, fadA5 (MAF_35580), fadA6 (MAF_35680), ltp3 (MAF_35350).
* Acetoacetate <=> Acetoacetyl-CoA. Succinyl-CoA + Acetoacetate <=> Succinate + Acetoacetyl-CoA (R00410, EC 2.8.3.5). Catalysed by 3-oxoacid CoA-transferase subunit A: scoA (MAF_25190); 3-oxoacid CoA-transferase subunit B: scoB (MAF_25180).
* Succinate <=> Fumarate. Quinone + Succinate <=> Hydroquinone + Fumarate (R02164, EC 1.3.5.1). Catalysed by succinate dehydrogenase flavoprotein subunit: MAF_02490, sdhA (MAF_33300); succinate dehydrogenase iron-sulfur subunit: MAF_02480, sdhB (MAF_33310); succinate dehydrogenase cytochrome b subunit: sdhC (MAF_33280); succinate dehydrogenase membrane anchor subunit: sdhD (MAF_33290); succinate dehydrogenase flavoprotein subunit: frdA (MAF_15780); succinate dehydrogenase iron-sulfur subunit: frdB (MAF_15790); succinate dehydrogenase subunit C: frdC (MAF_15800); succinate dehydrogenase subunit D: frdD (MAF_15810).
* Pyruvate => (S)-2-Acetolactate. (S)-2-Acetolactate + CO2 <=> 2 Pyruvate (R00226, EC 2.2.1.6). Catalysed by acetolactate synthase I/II/III large subunit: ilvB1 (MAF_30090), ilvB2 (MAF_34850), ilvX (MAF_35220); acetolactate synthase I/III small subunit: ilvN (MAF_30080).
* Pyruvate => Acetyl-CoA. 2 Reduced ferredoxin + Acetyl-CoA + CO2 + 2 H+ <=> 2 Oxidized ferredoxin + Pyruvate + CoA (R01196, EC 1.2.7.11). Catalysed by 2-oxoglutarate/2-oxoacid ferredoxin oxidoreductase subunit alpha: MAF_24720; 2-oxoglutarate/2-oxoacid ferredoxin oxidoreductase subunit beta: MAF_24710.
* Butanal => Butanoyl-CoA. Butanal + CoA + NAD+ <=> Butanoyl-CoA + NADH + H+ (R01172, EC 1.2.1.10). Catalysed by acetaldehyde dehydrogenase: MAF_35470.
* Crotonoyl-CoA <=> (S)-3-Hydroxybutanoyl-CoA. (S)-3-Hydroxybutanoyl-CoA <=> Crotonoyl-CoA + H2O (R03026, EC 4.2.1.17). Catalysed by enoyl-CoA hydratase: echA8 (MAF_10830), echA14 (MAF_25010), echA12 (MAF_14940), echA17 (MAF_30460); 3-hydroxyacyl-CoA dehydrogenase / enoyl-CoA hydratase / 3-hydroxybutyryl-CoA epimerase: fadB (MAF_08690).
* (S)-3-Hydroxybutanoyl-CoA <=> Acetoacetyl-CoA. (S)-3-Hydroxybutanoyl-CoA + NAD+ <=> Acetoacetyl-CoA + NADH + H+ (R01975, EC 1.1.1.35). Catalysed by 3-hydroxyacyl-CoA dehydrogenase / enoyl-CoA hydratase / 3-hydroxybutyryl-CoA epimerase: fadB.
* (S)-3-Hydroxybutanoyl-CoA <=> Acetoacetyl-CoA. (S)-3-Hydroxybutanoyl-CoA + NADP+ <=> Acetoacetyl-CoA + NADPH + H+ (R01976, EC 1.1.1.157). Catalysed by 3-hydroxybutyryl-CoA dehydrogenase: fadB2 (MAF_04710), fadB3 (MAF_17340).
* (S)-3-Hydroxybutanoyl-CoA <=> (R)-3-Hydroxybutanoyl-CoA (R03276, EC 5.1.2.3). Catalysed by 3-hydroxyacyl-CoA dehydrogenase / enoyl-CoA hydratase / 3-hydroxybutyryl-CoA epimerase: fadB.

Compounds on the reference map, across all species
Pyruvate; Acetyl-CoA; L-Glutamate; 2-Oxoglutarate; Succinate; Succinyl-CoA; Fumarate; Methanol; Butanoyl-CoA; Acetoacetate; Acetone; Succinate semialdehyde; Butanoic acid; Acetoacetyl-CoA; 4-Aminobutanoate; (S)-3-Hydroxy-3-methylglutaryl-CoA; (R)-Malate; Diacetyl; (R)-Acetoin; Crotonoyl-CoA; 4-Hydroxybutanoic acid; (R)-3-Hydroxybutanoate; (S)-3-Hydroxybutanoyl-CoA; Maleic acid; Butanal; (S)-Acetoin; Propan-2-ol; Vinylacetyl-CoA; Glutaconyl-1-CoA; Butanoylphosphate; 2-Hydroxyglutarate; (R,R)-Butane-2,3-diol; (S,S)-Butane-2,3-diol; 2-Hydroxyglutaryl-CoA; (R)-3-Hydroxybutanoyl-CoA; (R)-3-((R)-3-Hydroxybutanoyloxy)butanoate; (S)-2-Acetolactate; 1-Butanol; Poly-beta-hydroxybutyrate; 3-Butynoate; 3-Butyn-1-al; 3-Butyn-1-ol; 4-Hydroxybutyryl-CoA; Methyl acetate; meso-2,3-Butanediol; Propane; Butane

Modules complete in this genome
* GABA (gamma-Aminobutyrate) shunt (M00027)

Related pathways
* Glycolysis / Gluconeogenesis; Citrate cycle (TCA cycle); Alanine, aspartate and glutamate metabolism; Arginine and proline metabolism; Pyruvate metabolism; Vitamin B6 metabolism
